bin20.mdl (vicru93/Community-scale-metabolic-modelling-in-AD), a genome-scale metabolic model of an organism or community that the file does not name: subsystems with one or two reactions
The model file names no subsystems; reactions are grouped by the subsystem or pathway that their identifiers have in BiGG, VMH, KEGG or MetaCyc, so a group may be only a fragment of its pathway.

Amino Acid Metabolism
1. aminopeptidase (rxn12637_c0), EC 3.4.13.18
   H2O + gly-asp-L ⇌ Glycine + L-Aspartate  (cytosol)
   Genes: bin20.fa_assembly.RAST.CDS.462_mRNA and bin20.fa_assembly.RAST.CDS.462
2. methionyl aminopeptidase (rxn12634_c0)
   H2O + gly-glu-L ⇌ L-Glutamate + Glycine  (cytosol)
   Genes: bin20.fa_assembly.RAST.CDS.462_mRNA and bin20.fa_assembly.RAST.CDS.462

(aminomethyl)phosphonate degradation
1. diphosphate phosphohydrolase (rxn00001_c0), EC 3.6.1.1
   H2O + PPi → 2 Phosphate + H+  (cytosol)
   Genes: bin20.fa_assembly.RAST.CDS.403_mRNA and bin20.fa_assembly.RAST.CDS.403

Cysteine Metabolism
1. O3-acetyl-L-serine:thiosulfate 2-amino-2-carboxyethyltransferase (reducing, L-cysteine-forming) (rxn05733_c0), EC 2.5.1.47, 2.5.1.49
   H2S2O3 + O-Acetyl-L-serine + trdrd → Acetate + H+ + Sulfite + L-Cysteine + trdox  (cytosol)
   Genes: bin20.fa_assembly.RAST.CDS.122_mRNA and bin20.fa_assembly.RAST.CDS.122
2. Adenosine 3',5'-bisphosphate 3'-phosphohydrolase (rxn00137_c0), EC 3.1.3.7
   Adenosine 3-5-bisphosphate + H2O → Phosphate + AMP  (cytosol)

superpathway of phospholipid biosynthesis I (bacteria)
1. acyl-CoA:sn-glycerol-3-phosphate 1-O-acyltransferase (rxn10204_c0), EC 2.3.1.15
   Glycerol-3-phosphate + strcoa → CoA + 1-octadecanoyl-sn-glycerol 3-phosphate  (cytosol)
   Genes: bin20.fa_assembly.RAST.CDS.7 and bin20.fa_assembly.RAST.CDS.6_mRNA and bin20.fa_assembly.RAST.CDS.6 and bin20.fa_assembly.RAST.CDS.7_mRNA

Inositol phosphate metabolism
1. myo-Inositol-1-phosphate synthase (rxn00609_c0)
   Inositol 1-phosphate ⇌ D-glucose-6-phosphate  (cytosol)
   Genes: bin20.fa_assembly.RAST.CDS.1041_mRNA and bin20.fa_assembly.RAST.CDS.1041

Pentose and glucuronate interconversions
1. UTP:alpha-D-glucose-1-phosphate uridylyltransferase (rxn00213_c0), EC 2.7.7.9
   UTP + Glucose-1-phosphate → PPi + UDP-glucose  (cytosol)
   Genes: bin20.fa_assembly.RAST.CDS.537_mRNA and bin20.fa_assembly.RAST.CDS.537

Glyoxylate and dicarboxylate metabolism
1. aldehyde dehydrogenase (glyoxylate, NAD) (rxn05734_c0)
   H2O + NAD + Glyoxalate ⇌ NADH + 2 H+ + Oxalate  (cytosol)
   Genes: bin20.fa_assembly.RAST.CDS.191_mRNA and bin20.fa_assembly.RAST.CDS.191

rubber biosynthesis
1. Farnesyl diphosphate:Isopentenyl diphosphate farnesyl cistransferase (rxn03843_c0), EC 2.5.1.-
   Isopentenyldiphosphate + Farnesyldiphosphate → PPi + H+ + trans,trans,cis-Geranylgeranyl diphosphate  (cytosol)
   Genes: bin20.fa_assembly.RAST.CDS.155 and bin20.fa_assembly.RAST.CDS.155_mRNA

Glutathione metabolism
1. glutathione gamma-glutamylaminopeptidase (rxn00350_c0), EC 2.3.2.2, 3.4.19.13
   H2O + GSH → L-Glutamate + Cys-Gly  (cytosol)
2. L-cysteinylglycine dipeptidase (rxn00650_c0), EC 3.4.13.18, 3.4.13.-, 3.4.11.23, 3.4.11.2, 3.4.11.1
   H2O + Cys-Gly ⇌ Glycine + L-Cysteine  (cytosol)
   Genes: bin20.fa_assembly.RAST.CDS.681_mRNA and bin20.fa_assembly.RAST.CDS.681

Fructose and mannose metabolism
1. D-Mannose 6-phosphate 1,6-phosphomutase (rxn01329_c0), EC 5.4.2.8
   D-mannose-6-phosphate ⇌ D-Mannose1-phosphate  (cytosol)
   Genes: bin20.fa_assembly.RAST.CDS.252 and bin20.fa_assembly.RAST.CDS.252_mRNA
2. GDP:D-mannose-1-phosphate guanylyltransferase (rxn00640_c0), EC 2.7.7.22
   GDP + D-Mannose1-phosphate → Phosphate + GDP-mannose  (cytosol)
   Genes: bin20.fa_assembly.RAST.CDS.177 and bin20.fa_assembly.RAST.CDS.177_mRNA

Butanoate metabolism
1. Acetoacetate:CoA ligase (AMP-forming) (rxn00988_c0), EC 6.2.1.16
   ATP + CoA + Acetoacetate → PPi + AMP + H+ + Acetoacetyl-CoA  (cytosol)
   Genes: bin20.fa_assembly.RAST.CDS.376 and bin20.fa_assembly.RAST.CDS.376_mRNA

Streptomycin biosynthesis
1. 1D-myo-inositol-3-phosphate lyase (isomerizing) (rxn05072_c0), EC 5.5.1.4
   D-glucose-6-phosphate ⇌ Inositol 3-phosphate  (cytosol)
   Genes: bin20.fa_assembly.RAST.CDS.1041_mRNA and bin20.fa_assembly.RAST.CDS.1041

Galactose metabolism
1. UTP:alpha-D-galactose-1-phosphate uridylyltransferase (rxn00355_c0), EC 2.7.7.10
   UTP + D-Galactose 1-phosphate → PPi + UDP-galactose  (cytosol)
   Genes: bin20.fa_assembly.RAST.CDS.185 and bin20.fa_assembly.RAST.CDS.185_mRNA
2. UDPglucose:alpha-D-galactose-1-phosphate uridylyltransferase (rxn00701_c0), EC 2.7.7.12
   UDP-glucose + D-Galactose 1-phosphate ⇌ UDP-galactose + Glucose-1-phosphate  (cytosol)
   Genes: bin20.fa_assembly.RAST.CDS.185 and bin20.fa_assembly.RAST.CDS.185_mRNA

long-chain fatty acid activation
1. acyl-coenzyme A ligase (rxn09449_c0), EC 6.2.1.3
   ATP + CoA + ocdca → PPi + AMP + H+ + strcoa  (cytosol)
   Genes: bin20.fa_assembly.RAST.CDS.376 and bin20.fa_assembly.RAST.CDS.376_mRNA
2. acyl-coenzyme A ligase (rxn05736_c0), EC 6.2.1.3
   ATP + CoA + Myristic acid → PPi + AMP + H+ + Myristoyl-CoA  (cytosol)
   Genes: bin20.fa_assembly.RAST.CDS.376 and bin20.fa_assembly.RAST.CDS.376_mRNA

beta-Alanine metabolism
1. 3-aminopropanal:NAD+ oxidoreductase (rxn00653_c0), EC 1.2.1.-, 1.2.1.19, 1.2.1.3, 1.2.1.5
   NADH + 2 H+ + beta-Alanine ⇌ H2O + NAD + 3-Aminopropanal  (cytosol)
   Genes: bin20.fa_assembly.RAST.CDS.191_mRNA and bin20.fa_assembly.RAST.CDS.191

Cell Envelope Biosynthesis
1. enoyl-[acyl-carrier-protein] reductase (NADH) (n-C18:0) (rxn08396_c0), EC 1.3.1.9
   NADH + H+ + trans-octadec-2-enoyl-[acyl-carrier protein] ⇌ NAD + Octadecanoyl-ACP  (cytosol)
   Genes: bin20.fa_assembly.RAST.CDS.162

Fatty acid activation
1. fatty-acid--CoA ligase (octadecenoate) (rxn09448_c0)
   ATP + CoA + octadecenoate → PPi + AMP + Octadecenoyl-CoA  (cytosol)
   Genes: bin20.fa_assembly.RAST.CDS.376 and bin20.fa_assembly.RAST.CDS.376_mRNA

Glycerolipid metabolism
1. D-Glyceraldehyde:NAD+ oxidoreductase (rxn01286_c0), EC 1.2.1.3
   H2O + NAD + D-Glyceraldehyde → NADH + 2 H+ + Glycerate  (cytosol)
   Genes: bin20.fa_assembly.RAST.CDS.191_mRNA and bin20.fa_assembly.RAST.CDS.191

Phenylalanine metabolism
1. L-Phenylalanine:2-oxoglutarate aminotransferase (rxn00493_c0), EC 2.6.1.1, 2.6.1.57, 2.6.1.5, 2.6.1.9, 2.6.1.58
   2-Oxoglutarate + L-Phenylalanine ⇌ L-Glutamate + Phenylpyruvate  (cytosol)
   Genes: bin20.fa_assembly.RAST.CDS.400 and bin20.fa_assembly.RAST.CDS.400_mRNA

S-methyl-5'-thioadenosine degradation III
1. S-methyl-5'-thioadenosine amidohydrolase (rxn16503_c0), EC 3.5.4.31
   H2O + H+ + 5-Methylthioadenosine ⇌ NH3 + 5'-Deoxy-5'-methylthioinosine  (cytosol)
   Genes: bin20.fa_assembly.RAST.CDS.413 or bin20.fa_assembly.RAST.CDS.413

Citrate cycle (TCA cycle)
1. Isocitrate:NAD+ oxidoreductase (decarboxylating) (rxn00505_c0), EC 1.1.1.286, 1.1.1.41
   NAD + Isocitrate → NADH + CO2 + 2-Oxoglutarate  (cytosol)
2. 2-oxoglutarate:ferredoxin oxidoreductase (decarboxylating) (rxn14048_c0), EC 1.2.7.3
   CoA + 2-Oxoglutarate + 2 Oxidizedferredoxin → CO2 + H+ + Succinyl-CoA + 2 Reducedferredoxin  (cytosol)
   Genes: bin20.fa_assembly.RAST.CDS.504

ATP biosynthesis
1. F(1)-ATPase (rxn08173_c0), EC 3.6.3.14, 7.1.2.2
   ADP [cytosol] + Phosphate [cytosol] + 4 H+ [extracellular space] ⇌ H2O [cytosol] + ATP [cytosol] + 3 H+ [cytosol]
   Genes: bin20.fa_assembly.RAST.CDS.879 and bin20.fa_assembly.RAST.CDS.877 and bin20.fa_assembly.RAST.CDS.872 and bin20.fa_assembly.RAST.CDS.872_mRNA and bin20.fa_assembly.RAST.CDS.878 and bin20.fa_assembly.RAST.CDS.878_mRNA and bin20.fa_assembly.RAST.CDS.879_mRNA and bin20.fa_assembly.RAST.CDS.874_mRNA and bin20.fa_assembly.RAST.CDS.877_mRNA and bin20.fa_assembly.RAST.CDS.874

Entner-Doudoroff pathway III (semi-phosphorylative)
1. RXN-3443 (rxn23850_c0), EC 1.2.1.3
   H2O + NAD + Glyceraldehyde3-phosphate → NADH + 2 H+ + 3-Phosphoglycerate  (cytosol)
   Genes: bin20.fa_assembly.RAST.CDS.191_mRNA and bin20.fa_assembly.RAST.CDS.191

thioredoxin pathway
1. NADPH-thioredoxin reductase (rxn27318_c0), EC 1.8.1.9
   NADP + Red-Thioredoxin ⇌ NADPH + H+ + Ox-Thioredoxin  (cytosol)
   Genes: bin20.fa_assembly.RAST.CDS.538_mRNA and bin20.fa_assembly.RAST.CDS.538

biotin biosynthesis I
1. RXN-11482 (rxn21863_c0), EC 1.3.1.10
   NADPH + H+ + Enoylpimeloyl-ACP-methyl-esters ⇌ NADP + O-[S-(6-methoxycarbonylhexanoyl)pantetheine-4'-phosphoryl]-L-serine(1-) residue  (cytosol)
   Genes: bin20.fa_assembly.RAST.CDS.162

thiazole component of thiamine diphosphate biosynthesis I
1. cysteine:[ThiI sulfur-carrier protein]-L-cysteine sulfurtransferase desulfurase (rxn45692_c0)
   L-Cysteine + Sulfur-Carrier-Proteins-ThiI → L-Alanine + C15812  (cytosol)
   Genes: bin20.fa_assembly.RAST.CDS.523 and bin20.fa_assembly.RAST.CDS.523_mRNA and bin20.fa_assembly.RAST.CDS.168 and bin20.fa_assembly.RAST.CDS.168_mRNA

Transport, Mitochondrial
1. pyruvate reversible transport via proton symport (rxn05469_c0)
   Pyruvate [extracellular space] + H+ [extracellular space] ⇌ Pyruvate [cytosol] + H+ [cytosol]
2. TYRt6 (rxn05301_c0), EC 2.A.3.1.-
   H+ [extracellular space] + L-Tyrosine [extracellular space] → H+ [cytosol] + L-Tyrosine [cytosol]

Lysine degradation
1. 6-Amino-2-oxohexanoate cyclation (rxn02916_c0)
   2-Oxo-6-aminocaproate → H2O + H+ + delta1-Piperideine-2-carboxylate  (cytosol)

Tryptophan metabolism
1. rxn02989 (rxn02989_c0)
   2-Amino-3-carboxymuconate semialdehyde → H2O + Quinolinate  (cytosol)

Nucleotide Salvage Pathway
1. ATP aminohydrolase (rxn00064_c0), EC 3.5.4.18
   H2O + ATP + H+ → NH3 + ITP  (cytosol)

aminopropanol phosphate biosynthesis II
1. L-2-amino-3-oxobutanoate decarboxylation (spontaneous) (rxn02666_c0)
   H+ + L-2-Amino-acetoacetate → CO2 + Aminoacetone  (cytosol)

L-lysine degradation VII
1. RXN-8243 (rxn24718_c0)
   H2O2 + 2-Oxo-6-aminocaproate → H2O + CO2 + 5-Aminopentanoate  (cytosol)

Citric Acid Cycle
1. citrate hydroxymutase (rxn00973_c0), EC 4.2.1.3
   Citrate → Isocitrate  (cytosol)

Propanoate metabolism
1. 1-aminocyclopropane-1-carboxylate aminohydrolase (isomerizing) (rxn00738_c0), EC 4.1.99.4, 3.5.99.7
   2-Oxobutyrate + NH3 → 1-Aminocyclopropane-1-carboxylate + H2O  (cytosol)
2. Propanoate:CoA ligase (ADP-forming) (rxn00669_c0), EC 6.2.1.13
   ATP + CoA + Propionate → ADP + Phosphate + Propionyl-CoA  (cytosol)

superpathway of (Kdo)2-lipid A biosynthesis
1. D-arabinose-5-phosphate aldose-ketose-isomerase (rxn01117_c0), EC 5.3.1.13
   D-Ribulose5-phosphate → D-Arabinose5-phosphate  (cytosol)

Sulfur metabolism
1. L-homocysteine hydrogen-sulfide-lyase (deaminating; 2-oxobutanoate-forming) (rxn00949_c0), EC 4.4.1.2
   Homocysteine + H2O → NH3 + H+ + 2-Oxobutyrate + H2S  (cytosol)

Threonine and Lysine Metabolism
1. diaminopimelate dehydrogenase (rxn10484_c0)
   NADPH + NH3 + 2 H+ + tetrahydrodipicolinate → NADP + meso-2,6-Diaminopimelate  (cytosol)

iron reduction and absorption
1. Fe2+:NAD+ oxidoreductase (rxn00068_c0), EC 1.16.1.7
   NADH + 2 fe3 → NAD + H+ + 2 Fe2+  (cytosol)

Valine, leucine, and isoleucine metabolism
1. 3-isopropylmalate dehydrogenase (rxn13022_c0)
   NAD + 2-Isopropylmalate → NADH + CO2 + 4MOP  (cytosol)

Fatty Acid Degradation
1. Acetyl-CoA:acetyl-CoA C-acetyltransferase (rxn00178_c0), EC 2.3.1.9
   2 Acetyl-CoA → CoA + Acetoacetyl-CoA  (cytosol)

Methane metabolism
1. D-fructose-1,6-bisphosphate D-glyceraldehyde-3-phosphate-lyase (glycerone-phosphate-forming) (rxn00786_c0), EC 4.1.2.13
   Glycerone-phosphate + Glyceraldehyde3-phosphate → D-fructose-1,6-bisphosphate  (cytosol)
2. D-Fructose-1,6-bisphosphate 1-phosphohydrolase (rxn00549_c0), EC 3.1.3.11
   D-fructose-1,6-bisphosphate + H2O → Phosphate + D-fructose-6-phosphate  (cytosol)

L-lysine biosynthesis I
1. L-Aspartate-4-semialdehyde hydro-lyase (adding pyruvate and cyclizing) (rxn01644_c0), EC 4.2.1.52
   L-Aspartate4-semialdehyde + Pyruvate → Dihydrodipicolinate + 2 H2O + H+  (cytosol)

Teichoic acid biosynthesis
1. trans-hexaprenyltranstransferase (rxn03891_c0), EC 2.5.1.30, 2.5.1.-
   all-trans-Hexaprenyl diphosphate + Isopentenyldiphosphate → PPi + H+ + all-trans-Heptaprenyl diphosphate  (cytosol)

Riboflavin metabolism
1. ATP:riboflavin 5'-phosphotransferase (rxn00392_c0), EC 2.7.1.26
   ATP + Riboflavin → FMN + ADP + H+  (cytosol)
2. ATP:FMN adenylyltransferase (rxn00122_c0), EC 2.7.7.2
   ATP + FMN → PPi + FAD  (cytosol)

Lipids
1. b-ketoacyl synthetase (n-C14:0) (rxn05744_c0)
   12 NADPH + Acetyl-CoA + 17 H+ + 6 Malonyl-CoA → 5 H2O + 12 NADP + 7 CoA + 6 CO2 + Myristic acid  (cytosol)

Synthesis and degradation of ketone bodies
1. acetyl-CoA:acetoacetyl-CoA C-acetyltransferase (thioester-hydrolysing, carboxymethyl-forming) (rxn01454_c0), EC 4.1.3.5, 2.3.3.10
   H2O + Acetyl-CoA + Acetoacetyl-CoA → HMG-CoA + CoA + H+  (cytosol)
2. succinyl-CoA:acetoacetate CoA-transferase (rxn00290_c0), EC 2.8.3.5
   Succinate + Acetoacetyl-CoA → Succinyl-CoA + Acetoacetate  (cytosol)

glycine betaine biosynthesis IV (from glycine)
1. S-adenosyl-L-methionine:sarcosine N-methyltransferase (rxn05010_c0), EC 2.1.1.156, 2.1.1.-, 2.1.1.162, 2.1.1.157
   S-Adenosyl-homocysteine + Dimethylglycine + H+ → Sarcosine + S-Adenosyl-L-methionine  (cytosol)

Phenylalanine, tyrosine and tryptophan biosynthesis
1. Chorismate pyruvatemutase (rxn01256_c0), EC 5.4.99.5
   Chorismate → Prephenate  (cytosol)
2. prephenate hydro-lyase (decarboxylating; phenylpyruvate-forming) (rxn01000_c0), EC 4.2.1.51, 4.2.1.91
   H+ + Prephenate → H2O + CO2 + Phenylpyruvate  (cytosol)

Pyruvate metabolism
1. phosphate:oxaloacetate carboxy-lyase (adding phosphate;phosphoenolpyruvate-forming) (rxn00251_c0), EC 4.1.1.31
   H2O + CO2 + Phosphoenolpyruvate → Phosphate + Oxaloacetate + H+  (cytosol)

Oxidative Phosphorylation
1. NADH dehydrogenase (demethylmenaquinone-8 & 2.8 protons) (rxn10124_c0), EC 1.6.5.3
   NAD [cytosol] + 2.8 H+ [extracellular space] + 2-Demethylmenaquinol 8 [cytosol] → NADH [cytosol] + 3.8 H+ [cytosol] + 2-Demethylmenaquinone 8 [cytosol]

Taurine and hypotaurine metabolism
1. acetyl-CoA:phosphate acetyltransferase (rxn00173_c0), EC 2.3.1.8
   Acetylphosphate + CoA → Phosphate + Acetyl-CoA  (cytosol)

L-isoleucine degradation I
1. (S)-3-methyl-2-oxopentanoate:NAD+ 2-oxidoreductase (CoA-methylbutanoylating) (rxn02269_c0), EC 1.2.1.25, 1.2.1.-
   2-Methylbutyryl-CoA + NADH + CO2 → 3MOP + NAD + CoA  (cytosol)

D-Alanine metabolism
1. alanine racemase (rxn00283_c0), EC 5.1.1.1
   L-Alanine → D-Alanine  (cytosol)
2. D-AlanineD-Alanine ligase (ADP-forming) (rxn00851_c0), EC 6.3.2.4
   ATP + 2 D-Alanine → ADP + Phosphate + H+ + Ala-Ala  (cytosol)

Thiamine metabolism
1. ATP:thiamine diphosphotransferase (rxn00440_c0), EC 2.7.6.2
   ATP + Thiamin → AMP + TPP + H+  (cytosol)

Vitamin B6 metabolism
1. Pyridoxal 5-phosphate synthase (rxn05144_c0)
   L-Glutamine + Glyceraldehyde3-phosphate + D-Ribulose5-phosphate → 3 H2O + Phosphate + Pyridoxal phosphate + L-Glutamate + H+  (cytosol)